biotin biosynthesis I in Psychrobacter cryohalolentis
Subsystem of Psychrobacter_cryohalolentis_S28_bc23__testmultiplegenomes.RAST.fbamodel (TheMEMOLab/SalmonMicrobialGenomeAtlas_SMGA), a genome-scale metabolic model of Psychrobacter cryohalolentis. It holds 8 reactions and 6 genes.
The model file names no subsystems; reactions are grouped by the subsystem or pathway that their identifiers have in BiGG, VMH, KEGG or MetaCyc, so a group may be only a fragment of its pathway.

1. 3 oxo glutaryl acp methyl ester synthase
   Malonyl-acyl-carrierprotein- + Malonyl-acp-methyl-ester <-> CO2 + ACP + 3-Ketoglutaryl-ACP-methyl-ester  (cytosol_0)
   Genes: Psychrobacter_cryohalolentis_S28_bc23__testmultiplegenomes.RAST.CDS.2364 or Psychrobacter_cryohalolentis_S28_bc23__testmultiplegenomes.RAST.CDS.2454

2. 3-oxo-glutaryl-[acp] methyl ester reductase, EC 1.1.1.100
   NADPH + H+ + 3-Ketoglutaryl-ACP-methyl-ester <-> NADP + 3-Hydroxyglutaryl-ACP-methyl-ester  (cytosol_0)
   Genes: Psychrobacter_cryohalolentis_S28_bc23__testmultiplegenomes.RAST.CDS.580

3. RXN-11477, EC 4.2.1.59
   3-Hydroxyglutaryl-ACP-methyl-ester -> H2O + Enoylglutaryl-ACP-methyl-esters  (cytosol_0)
   Genes: Psychrobacter_cryohalolentis_S28_bc23__testmultiplegenomes.RAST.CDS.1843

4. RXN-11478, EC 1.3.1.10
   NADPH + H+ + Enoylglutaryl-ACP-methyl-esters <-> NADP + Glutaryl-ACP-methyl-esters  (cytosol_0)
   Genes: Psychrobacter_cryohalolentis_S28_bc23__testmultiplegenomes.RAST.CDS.1543

5. RXN-11479, EC 2.3.1.41
   Malonyl-acyl-carrierprotein- + Glutaryl-ACP-methyl-esters -> CO2 + ACP + 3-Ketopimeloyl-ACP-methyl-esters  (cytosol_0)
   Genes: Psychrobacter_cryohalolentis_S28_bc23__testmultiplegenomes.RAST.CDS.2364

6. 3-oxo-pimeloyl-[acp] methyl ester reductase, EC 1.1.1.100
   NADPH + H+ + 3-Ketopimeloyl-ACP-methyl-esters <-> NADP + 3-hydroxypimeloyl-ACP-methyl-esters  (cytosol_0)
   Genes: Psychrobacter_cryohalolentis_S28_bc23__testmultiplegenomes.RAST.CDS.580

7. RXN-11481, EC 4.2.1.59
   3-hydroxypimeloyl-ACP-methyl-esters -> H2O + Enoylpimeloyl-ACP-methyl-esters  (cytosol_0)
   Genes: Psychrobacter_cryohalolentis_S28_bc23__testmultiplegenomes.RAST.CDS.1843

8. biotin synthase, EC 2.8.1.6
   2 S-Adenosyl-L-methionine + L-Cysteine + Dethiobiotin -> L-Alanine + 2 L-Methionine + BIOT + 2 5'-Deoxyadenosine  (cytosol_0)
   Genes: Psychrobacter_cryohalolentis_S28_bc23__testmultiplegenomes.RAST.CDS.2321

Genes: Psychrobacter_cryohalolentis_S28_bc23__testmultiplegenomes.RAST.CDS.580, Psychrobacter_cryohalolentis_S28_bc23__testmultiplegenomes.RAST.CDS.1843, Psychrobacter_cryohalolentis_S28_bc23__testmultiplegenomes.RAST.CDS.1543, Psychrobacter_cryohalolentis_S28_bc23__testmultiplegenomes.RAST.CDS.2364, Psychrobacter_cryohalolentis_S28_bc23__testmultiplegenomes.RAST.CDS.2454, Psychrobacter_cryohalolentis_S28_bc23__testmultiplegenomes.RAST.CDS.2321